The Consensus Genome-Scale Metabolic Model of Yeast (hongzhonglu/digital_cell_course): Valine, leucine and isoleucine metabolism
Organism: Saccharomyces cerevisiae S288C
23 reactions and 12 genes.

1. 2-aceto-2-hydroxybutanoate synthase (r_0016), EC 2.2.1.6
   2-oxobutanoate + H+ + pyruvate -> (S)-2-acetyl-2-hydroxybutanoate + CO2  (mitochondrion)
   Genes: (ILV6 [YCL009C] and ILV2 [YMR108W]) or ILV2 [YMR108W]
   Evidence: PMID 8972574

2. ketol-acid reductoisomerase (2-aceto-2-hydroxybutanoate) (r_0669), EC 1.1.1.86
   (S)-2-acetyl-2-hydroxybutanoate + H+ + NADPH -> (2R,3R)-2,3-dihydroxy-3-methylpentanoate + NADP(+)  (mitochondrion)
   Genes: ILV5 [YLR355C]
   Evidence: PMID 3027658

3. dihydroxy-acid dehydratase (2,3-dihydroxy-3-methylpentanoate) (r_0353), EC 4.2.1.9
   (2R,3R)-2,3-dihydroxy-3-methylpentanoate -> (S)-3-methyl-2-oxopentanoate + H2O  (mitochondrion)
   Genes: ILV3 [YJR016C]
   Evidence: PMID 14576278

4. isoleucine transaminase (r_0664), EC 2.6.1.42
   2-oxoglutarate + L-isoleucine <-> (S)-3-methyl-2-oxopentanoate + L-glutamate  (mitochondrion)
   Genes: BAT1 [YHR208W]
   Evidence: PMID 8798704

5. leucine transaminase (r_0700), EC 2.6.1.42
   2-oxoglutarate + L-leucine <-> 4-methyl-2-oxopentanoate + L-glutamate  (mitochondrion)
   Genes: BAT1 [YHR208W]
   Evidence: PMID 8798704

6. valine transaminase, mitochondiral (r_1088), EC 2.6.1.42
   2-oxoglutarate + L-valine <-> 3-methyl-2-oxobutanoate + L-glutamate  (mitochondrion)
   Genes: BAT1 [YHR208W]
   Evidence: PMID 9748245

7. 2-isopropylmalate synthase (r_0025), EC 2.3.3.13
   3-methyl-2-oxobutanoate + acetyl-CoA + H2O -> 2-isopropylmalate + CoA + H+  (mitochondrion)
   Genes: LEU4 [YNL104C]
   Evidence: PMID 6090272

8. 2-oxo-4-methyl-3-carboxypentanoate decarboxylation (r_0030), EC 2.6.1.42
   (2S)-2-isopropyl-3-oxosuccinate + H+ -> 4-methyl-2-oxopentanoate + CO2  (mitochondrion)

9. 3-isopropylmalate dehydratase (r_0060), EC 4.2.1.33
   (2R,3S)-3-isopropylmalate <-> 2-isopropylmaleic acid + H2O  (cytoplasm)
   Genes: LEU1 [YGL009C]
   Evidence: PMID 3071717

10. 2-isopropylmalate hydratase (r_0023), EC 4.2.1.33
   2-isopropylmaleic acid + H2O <-> 2-isopropylmalate  (cytoplasm)
   Genes: LEU1 [YGL009C]
   Evidence: PMID 3071717

11. 3-isopropylmalate dehydrogenase (r_0061), EC 1.1.1.85
   (2R,3S)-3-isopropylmalate + NAD -> (2S)-2-isopropyl-3-oxosuccinate + H+ + NADH  (cytoplasm)
   Genes: LEU2 [YCL018W]
   Evidence: PMID 6297759

12. 2-oxo-4-methyl-3-carboxypentanoate decarboxylation (r_0029), EC 2.6.1.42
   (2S)-2-isopropyl-3-oxosuccinate + H+ -> 4-methyl-2-oxopentanoate + CO2  (cytoplasm)

13. leucine transaminase (r_0699), EC 2.6.1.42
   2-oxoglutarate + L-leucine <-> 4-methyl-2-oxopentanoate + L-glutamate  (cytoplasm)
   Genes: BAT2 [YJR148W]
   Evidence: PMID 9748245

14. isoleucine transaminase (r_0663), EC 2.6.1.42
   2-oxoglutarate + L-isoleucine <-> (S)-3-methyl-2-oxopentanoate + L-glutamate  (cytoplasm)
   Genes: BAT2 [YJR148W]
   Evidence: PMID 8798704

15. valine transaminase (r_1087), EC 2.6.1.42
   2-oxoglutarate + L-valine <-> 3-methyl-2-oxobutanoate + L-glutamate  (cytoplasm)
   Genes: BAT2 [YJR148W]
   Evidence: PMID 9748245

16. 2-isopropylmalate synthase (r_0024), EC 2.3.3.13
   3-methyl-2-oxobutanoate + acetyl-CoA + H2O -> 2-isopropylmalate + CoA + H+  (cytoplasm)
   Genes: LEU4 [YNL104C] or LEU9 [YOR108W]
   Evidence: PMID 6090272

17. acetolactate synthase (r_0097), EC 2.2.1.6
   H+ + 2 pyruvate -> 2-acetyllactic acid + CO2  (mitochondrion)
   Genes: (ILV6 [YCL009C] and ILV2 [YMR108W]) or ILV2 [YMR108W]
   Evidence: PMID 8972574

18. acetohydroxy acid isomeroreductase (r_0096), EC 1.1.1.86
   2-acetyllactic acid + H+ + NADPH -> (R)-2,3-dihydroxy-3-methylbutanoate + NADP(+)  (mitochondrion)
   Genes: ILV5 [YLR355C]
   Evidence: PMID 8972574

19. dihydroxy-acid dehydratase (2,3-dihydroxy-3-methylbutanoate) (r_0352), EC 4.2.1.9
   (R)-2,3-dihydroxy-3-methylbutanoate -> 3-methyl-2-oxobutanoate + H2O  (mitochondrion)
   Genes: ILV3 [YJR016C]
   Evidence: PMID 14576278

20. 3-Hydroxy-2-methylpropanoyl-CoA hydrolase (r_4223), EC 3.1.2.4
   H2O + 3-hydroxy-2-methylpropanoyl-CoA -> CoA + H+ + 3-hydroxy-2-methylpropanoate  (mitochondrion)
   Genes: EHD3 [YDR036C]
   Note: added after new annotation (PR #142) | rxnDirection curated (PR #227)

21. (S)-Methylmalonate semialdehyde:NAD+ oxidoreductase (r_4298), EC 1.2.1.3
   H2O + NAD + (S)-Methylmalonate semialdehyde <-> 2 H+ + NADH + Methylmalonate  (cytoplasm)
   Genes: HFD1 [YMR110C]
   Note: added after new annotation (PR #142)

22. (2R,3S)-3-methylmalate:NAD+ oxidoreductase (r_4581), EC 1.1.1.-, 1.1.1.85
   NAD + (2R,3S)-3-methylmalate -> 2-oxobutanoate + CO2 + NADH  (cytoplasm)
   Note: metabolites observed in metabolomics data (PR #156)

23. (S)-3-hydroxyisobutyryl-CoA hydrolase (r_4762), EC 3.1.2.4
   H2O + 3-hydroxyisobutyryl-CoA <-> CoA + H+ + 3-hydroxyisobutyrate  (mitochondrion)
   Genes: EHD3 [YDR036C]
   Note: New rxns from databases curation (PR #304)

Genes: ILV6, ILV2, LEU1, LEU4, LEU9, LEU2, ILV5, ILV3, BAT2, BAT1, EHD3, HFD1